A KEGG organism pathway
Organism: Fannyhessea vaginae (Prokaryotes > Bacteria > Actinomycetota > Fannyhessea)
Derived from the reference map by orthology, which does not show that the pathway is active here.

## Reaction sequence 1
1) Pantothenate => D-4'-Phosphopantothenate. ATP + Pantothenate <=> ADP + D-4'-Phosphopantothenate (R03018, EC 2.7.1.33). Catalysed by type III pantothenate kinase: I6G91_03990.
2) D-4'-Phosphopantothenate => (R)-4'-Phosphopantothenoyl-L-cysteine. CTP + D-4'-Phosphopantothenate + L-Cysteine <=> CMP + Diphosphate + (R)-4'-Phosphopantothenoyl-L-cysteine (R04231, EC 6.3.2.5). Catalysed by phosphopantothenoylcysteine decarboxylase / phosphopantothenate---cysteine ligase: coaBC (I6G91_02975).
3) (R)-4'-Phosphopantothenoyl-L-cysteine => Pantetheine 4'-phosphate. (R)-4'-Phosphopantothenoyl-L-cysteine <=> Pantetheine 4'-phosphate + CO2 (R03269, EC 4.1.1.36). Catalysed by phosphopantothenoylcysteine decarboxylase / phosphopantothenate---cysteine ligase: coaBC.
4) Pantetheine 4'-phosphate => Dephospho-CoA. ATP + Pantetheine 4'-phosphate <=> Diphosphate + Dephospho-CoA (R03035, EC 2.7.7.3). Catalysed by pantetheine-phosphate adenylyltransferase: coaD (I6G91_02590).
5) Dephospho-CoA => CoA. ATP + Dephospho-CoA <=> ADP + CoA (R00130, EC 2.7.1.24). Catalysed by dephospho-CoA kinase: coaE (I6G91_02315).

## Reaction sequence 2 (genes listed for only part of it)
1) L-Glutamine => Carbamoyl phosphate. Reaction R00575. No gene is listed for this step.
2) Carbamoyl phosphate => N-Carbamoyl-L-aspartate. Carbamoyl phosphate + L-Aspartate <=> Orthophosphate + N-Carbamoyl-L-aspartate (R01397, EC 2.1.3.2). Catalysed by aspartate carbamoyltransferase catalytic subunit: I6G91_01760.
3) N-Carbamoyl-L-aspartate => (S)-Dihydroorotate. (S)-Dihydroorotate + H2O <=> N-Carbamoyl-L-aspartate (R01993, EC 3.5.2.3). Catalysed by dihydroorotase: I6G91_01765.
4) (S)-Dihydroorotate => Orotate. (S)-Dihydroorotate + NAD+ <=> Orotate + H+ + NADH (R01869, EC 1.3.1.14). Catalysed by dihydroorotate dehydrogenase electron transfer subunit: I6G91_01770; dihydroorotate dehydrogenase (NAD+) catalytic subunit: I6G91_01775.
5) Orotate + 5-Phospho-alpha-D-ribose 1-diphosphate => Orotidine 5'-phosphate. Orotidine 5'-phosphate + Diphosphate <=> Orotate + 5-Phospho-alpha-D-ribose 1-diphosphate (R01870, EC 2.4.2.10). Catalysed by orotate phosphoribosyltransferase: I6G91_05630.
6) Orotidine 5'-phosphate => UMP. Orotidine 5'-phosphate <=> UMP + CO2 (R00965, EC 4.1.1.23). Catalysed by orotidine-5'-phosphate decarboxylase: pyrF (I6G91_01780).

## Reaction sequence 3 (genes listed for only part of it)
1) IMP => N6-(1,2-Dicarboxyethyl)-AMP. GTP + IMP + L-Aspartate <=> GDP + Orthophosphate + N6-(1,2-Dicarboxyethyl)-AMP (R01135, EC 6.3.4.4). Catalysed by adenylosuccinate synthase: I6G91_04760.
2) N6-(1,2-Dicarboxyethyl)-AMP => AMP. N6-(1,2-Dicarboxyethyl)-AMP <=> Fumarate + AMP (R01083, EC 4.3.2.2). Catalysed by adenylosuccinate lyase: I6G91_04965.
3) AMP => ADP. ATP + AMP <=> 2 ADP (R00127, EC 2.7.4.3). Catalysed by adenylate kinase: I6G91_05550.
4) ADP => ATP. Reaction R00331. No gene is listed for this step.

## Reaction sequence 4 (genes listed for only part of it)
1) UMP <=> UDP. ATP + UMP <=> ADP + UDP (R00158, EC 2.7.4.22). Catalysed by uridylate kinase: I6G91_02140.
2) UDP <=> UTP. Reaction R00156. No gene is listed for this step.
3) UTP => CTP. ATP + UTP + Ammonia <=> ADP + Orthophosphate + CTP (R00571, EC 6.3.4.2). Catalysed by CTP synthase: I6G91_00685. Alternatively: ATP + UTP + L-Glutamine + H2O <=> ADP + Orthophosphate + CTP + L-Glutamate (R00573, EC 6.3.4.2). Catalysed by CTP synthase: I6G91_00685.
4) CTP <=> CDP. Reaction R00570. No gene is listed for this step.

## Reaction sequence 5 (genes listed for only part of it)
1) Tetrahydrofolate => 5,10-Methylenetetrahydrofolate. Reaction R00945. No gene is listed for this step.
2) 5,10-Methylenetetrahydrofolate <=> 5,10-Methenyltetrahydrofolate. 5,10-Methylenetetrahydrofolate + NADP+ <=> 5,10-Methenyltetrahydrofolate + NADPH (R01220, EC 1.5.1.5). Catalysed by methylenetetrahydrofolate dehydrogenase (NADP+) / methenyltetrahydrofolate cyclohydrolase: I6G91_00905.
3) 5,10-Methenyltetrahydrofolate <=> 10-Formyltetrahydrofolate. 5,10-Methenyltetrahydrofolate + H2O <=> 10-Formyltetrahydrofolate + H+ (R01655, EC 3.5.4.9). Catalysed by methylenetetrahydrofolate dehydrogenase (NADP+) / methenyltetrahydrofolate cyclohydrolase: I6G91_00905; methenyltetrahydrofolate cyclohydrolase: I6G91_00900.
4) 10-Formyltetrahydrofolate => Tetrahydrofolate. Tetrahydrofolate + Formate + ATP <=> ADP + Orthophosphate + 10-Formyltetrahydrofolate (R00943, EC 6.3.4.3). Catalysed by formate--tetrahydrofolate ligase: I6G91_00895.

## Reaction sequence 6 (genes listed for only part of it)
1) L-Valine <=> 3-Methyl-2-oxobutanoic acid. L-Valine + 2-Oxoglutarate <=> 3-Methyl-2-oxobutanoic acid + L-Glutamate (R01214, EC 2.6.1.42). Catalysed by branched-chain amino acid aminotransferase: I6G91_01485.
2) 3-Methyl-2-oxobutanoic acid => 2-Dehydropantoate. Reaction R01226. No gene is listed for this step.
3) 2-Dehydropantoate => (R)-Pantoate. (R)-Pantoate + NADP+ <=> 2-Dehydropantoate + NADPH + H+ (R02472, EC 1.1.1.169). Catalysed by 2-dehydropantoate 2-reductase: I6G91_03540.
4) New starting compound: L-Aspartate => beta-Alanine. Reaction R00489. No gene is listed for this step.
5) (R)-Pantoate + beta-Alanine => Pantothenate. ATP + (R)-Pantoate + beta-Alanine <=> AMP + Diphosphate + Pantothenate (R02473, EC 6.3.2.1). Catalysed by pantoate--beta-alanine ligase: I6G91_03985; pantoate ligase / CMP/dCMP kinase: I6G91_03015.

## Further reactions
* 5-Amino-6-(5'-phospho-D-ribitylamino)uracil => 5-Amino-6-(1-D-ribitylamino)uracil. 5-Amino-6-(5'-phospho-D-ribitylamino)uracil + H2O <=> 5-Amino-6-(1-D-ribitylamino)uracil + Orthophosphate (R07280, EC 3.1.3.104). Catalysed by FMN hydrolase / 5-amino-6-(5-phospho-D-ribitylamino)uracil phosphatase: I6G91_00365.
* Riboflavin => FMN. ATP + Riboflavin <=> ADP + FMN (R00549, EC 2.7.1.26). Catalysed by riboflavin kinase / FMN adenylyltransferase: I6G91_01605.
* FMN => FAD. ATP + FMN <=> Diphosphate + FAD (R00161, EC 2.7.7.2). Catalysed by riboflavin kinase / FMN adenylyltransferase: I6G91_01605.
* Adenylyl-[sulfur-carrier protein] => Thiocarboxy-[sulfur-carrier protein]. [Enzyme]-S-sulfanylcysteine + Adenylyl-[sulfur-carrier protein] + Reduced acceptor <=> AMP + Thiocarboxy-[sulfur-carrier protein] + [Enzyme]-cysteine + Acceptor (R07461, EC 2.8.1.4). Catalysed by tRNA uracil 4-sulfurtransferase: I6G91_01800.
* Nicotinate D-ribonucleotide => Deamino-NAD+. ATP + Nicotinate D-ribonucleotide <=> Diphosphate + Deamino-NAD+ (R03005, EC 2.7.7.18). Catalysed by nicotinate-nucleotide adenylyltransferase: I6G91_01540.
* Deamino-NAD+ => NAD+. ATP + Deamino-NAD+ + L-Glutamine + H2O <=> AMP + Diphosphate + NAD+ + L-Glutamate (R00257, EC 6.3.5.1). Catalysed by NAD+ synthase (glutamine-hydrolysing): I6G91_03120.
* D-Fructose 6-phosphate => D-Mannose 6-phosphate. D-Mannose 6-phosphate <=> D-Fructose 6-phosphate (R00772, EC 5.3.1.8). Catalysed by mannose-6-phosphate isomerase: I6G91_00450.
* 6-(Hydroxymethyl)-7,8-dihydropterin => Dihydropteroate. 6-(Hydroxymethyl)-7,8-dihydropterin + 4-Aminobenzoate <=> Dihydropteroate + H2O (R03066, EC 2.5.1.15). Catalysed by dihydropteroate synthase: folP (I6G91_04005).
* 6-Hydroxymethyl-7,8-dihydropterin diphosphate => Dihydropteroate. 6-Hydroxymethyl-7,8-dihydropterin diphosphate + 4-Aminobenzoate <=> Diphosphate + Dihydropteroate (R03067, EC 2.5.1.15). Catalysed by dihydropteroate synthase: folP.
* Dihydropteroate => Dihydrofolate. ATP + Dihydropteroate + L-Glutamate <=> ADP + Orthophosphate + Dihydrofolate (R02237, EC 6.3.2.12, 6.3.2.17). Catalysed by dihydrofolate synthase / folylpolyglutamate synthase: I6G91_00910.
* Dihydrofolate <=> Tetrahydrofolate. Tetrahydrofolate + NAD+ <=> Dihydrofolate + NADH + H+ (R00936, EC 1.5.1.3). Catalysed by dihydrofolate reductase: I6G91_02370.
* Dihydrofolate <=> Tetrahydrofolate. Tetrahydrofolate + NADP+ <=> Dihydrofolate + NADPH + H+ (R00939, EC 1.5.1.3). Catalysed by dihydrofolate reductase: I6G91_02370.
* D-Glucose 1-phosphate => UDP-glucose. UTP + D-Glucose 1-phosphate <=> Diphosphate + UDP-glucose (R00289, EC 2.7.7.9). Catalysed by UTP--glucose-1-phosphate uridylyltransferase: I6G91_03905.
* 3-Aminopropanal => beta-Alanine. 3-Aminopropanal + NAD+ + H2O <=> beta-Alanine + NADH + H+ (R00904, EC 1.2.1.3). Catalysed by aldehyde dehydrogenase (NAD+): I6G91_00230.
* D-Ribose 5-phosphate + D-Glyceraldehyde 3-phosphate + L-Glutamine => Pyridoxal phosphate. D-Ribose 5-phosphate + D-Glyceraldehyde 3-phosphate + L-Glutamine <=> Pyridoxal phosphate + L-Glutamate + 3 H2O + Orthophosphate (R10089, EC 4.3.3.6). Catalysed by pyridoxal 5'-phosphate synthase pdxS subunit: pdxS (I6G91_03055); pyridoxal 5'-phosphate synthase pdxT subunit: I6G91_03050.
* GTP => 7,8-Dihydroneopterin 3'-triphosphate. GTP + H2O <=> 7,8-Dihydroneopterin 3'-triphosphate + Formate (R00424, EC 3.5.4.16). Catalysed by GTP cyclohydrolase IA: folE (I6G91_04010).
* 7,8-Dihydroneopterin 3'-triphosphate => 6-Pyruvoyltetrahydropterin. 7,8-Dihydroneopterin 3'-triphosphate <=> 6-Pyruvoyltetrahydropterin + Triphosphate (R04286, EC 4.2.3.12). Catalysed by 6-pyruvoyltetrahydropterin/6-carboxytetrahydropterin synthase: I6G91_05845.
* NAD+ => NADP+. ATP + NAD+ <=> ADP + NADP+ (R00104, EC 2.7.1.23). Catalysed by NAD+ kinase: I6G91_00670.
* Dihydrofolate <=> Folate. Dihydrofolate + NAD+ <=> Folate + NADH + H+ (R02235, EC 1.5.1.3). Catalysed by dihydrofolate reductase: I6G91_02370.
* Folate => Tetrahydrofolate. Tetrahydrofolate + 2 NAD+ <=> Folate + 2 NADH + 2 H+ (R00937, EC 1.5.1.3). Catalysed by dihydrofolate reductase: I6G91_02370.
* Tetrahydrofolate <=> THF-L-glutamate. ATP + Tetrahydrofolate + L-Glutamate <=> ADP + Orthophosphate + THF-L-glutamate (R00942, EC 6.3.2.17). Catalysed by dihydrofolate synthase / folylpolyglutamate synthase: I6G91_00910.
* Folate => Tetrahydrofolate. Tetrahydrofolate + 2 NADP+ <=> Folate + 2 NADPH + 2 H+ (R00940, EC 1.5.1.3). Catalysed by dihydrofolate reductase: I6G91_02370.
* Dihydrofolate <=> Folate. Dihydrofolate + NADP+ <=> Folate + NADPH + H+ (R02236, EC 1.5.1.3). Catalysed by dihydrofolate reductase: I6G91_02370.
* Pyridoxal <=> Pyridoxal phosphate. ATP + Pyridoxal <=> ADP + Pyridoxal phosphate (R00174, EC 2.7.1.35). Catalysed by pyridoxine kinase: I6G91_04740.
* L-Methionine => S-Adenosyl-L-methionine. Orthophosphate + Diphosphate + S-Adenosyl-L-methionine <=> ATP + L-Methionine + H2O (R00177, EC 2.5.1.6). Catalysed by S-adenosylmethionine synthetase: I6G91_02685.
* Nicotinate => Nicotinate D-ribonucleotide. Nicotinate D-ribonucleotide + Diphosphate + ADP + Orthophosphate <=> Nicotinate + 5-Phospho-alpha-D-ribose 1-diphosphate + ATP + H2O + H+ (R01724, EC 6.3.4.21). Catalysed by nicotinate phosphoribosyltransferase: I6G91_01645.
* Pyridoxine <=> Pyridoxine phosphate. ATP + Pyridoxine <=> ADP + Pyridoxine phosphate (R01909, EC 2.7.1.35). Catalysed by pyridoxine kinase: I6G91_04740.
* L-Cysteine => [Enzyme]-S-sulfanylcysteine. [Enzyme]-cysteine + L-Cysteine <=> [Enzyme]-S-sulfanylcysteine + L-Alanine (R07460, EC 2.8.1.7). Catalysed by cysteine desulfurase: I6G91_02415, I6G91_02985.
* 7,8-Dihydrobiopterin => Tetrahydrobiopterin. Tetrahydrobiopterin + NADP+ <=> 7,8-Dihydrobiopterin + NADPH + H+ (R11765, EC 1.5.1.3). Catalysed by dihydrofolate reductase: I6G91_02370.
* THF-polyglutamate <=> THF-polyglutamate. ATP + THF-polyglutamate(n) + L-Glutamate <=> ADP + Orthophosphate + THF-polyglutamate(n+1) (R04241, EC 6.3.2.17). Catalysed by dihydrofolate synthase / folylpolyglutamate synthase: I6G91_00910.

This pathway is Biosynthesis of cofactors - Fannyhessea vaginae.
KEGG pathway fvg01240
Class: Pathway map

## Modules complete in this genome
* Coenzyme A biosynthesis, pantothenate => CoA (M00120)
* Pyridoxal phosphate biosynthesis, R5P + glyceraldehyde-3P + glutamine => pyridoxal-P (M00916)
